A KEGG organism pathway
Organism: Streptococcus parasanguinis FW213 (Prokaryotes > Bacteria > Bacilli > Streptococcus)
Projected from a reference pathway through KEGG orthologs, so not all of it need apply to this organism.

[Reaction sequence 1]
Step 1: D-Fructose 6-phosphate => D-Glucosamine 6-phosphate. L-Glutamine + D-Fructose 6-phosphate <=> L-Glutamate + D-Glucosamine 6-phosphate (R00768, EC 2.6.1.16). Catalysed by glutamine---fructose-6-phosphate transaminase (isomerizing): glmS (Spaf_0373).
Step 2: D-Glucosamine 6-phosphate => alpha-D-Glucosamine 1-phosphate. alpha-D-Glucosamine 1-phosphate <=> D-Glucosamine 6-phosphate (R02060, EC 5.4.2.10). Catalysed by phosphoglucosamine mutase: glmM (Spaf_0764).
Step 3: alpha-D-Glucosamine 1-phosphate => N-Acetyl-alpha-D-glucosamine 1-phosphate. Acetyl-CoA + alpha-D-Glucosamine 1-phosphate <=> CoA + N-Acetyl-alpha-D-glucosamine 1-phosphate (R05332, EC 2.3.1.157). Catalysed by bifunctional UDP-N-acetylglucosamine pyrophosphorylase / glucosamine-1-phosphate N-acetyltransferase: glmU (Spaf_0674).
Step 4: N-Acetyl-alpha-D-glucosamine 1-phosphate => UDP-N-acetyl-alpha-D-glucosamine. UTP + N-Acetyl-alpha-D-glucosamine 1-phosphate <=> Diphosphate + UDP-N-acetyl-alpha-D-glucosamine (R00416, EC 2.7.7.23). Catalysed by bifunctional UDP-N-acetylglucosamine pyrophosphorylase / glucosamine-1-phosphate N-acetyltransferase: glmU.
Step 5: UDP-N-acetyl-alpha-D-glucosamine => UDP-N-acetyl-3-(1-carboxyvinyl)-D-glucosamine. Phosphoenolpyruvate + UDP-N-acetyl-alpha-D-glucosamine <=> UDP-N-acetyl-3-(1-carboxyvinyl)-D-glucosamine + Orthophosphate (R00660, EC 2.5.1.7). Catalysed by UDP-N-acetylglucosamine 1-carboxyvinyltransferase: murA (Spaf_0749), murA2 (Spaf_0844).
Step 6: UDP-N-acetyl-3-(1-carboxyvinyl)-D-glucosamine => UDP-N-acetylmuramate. UDP-N-acetylmuramate + NAD+ <=> UDP-N-acetyl-3-(1-carboxyvinyl)-D-glucosamine + NADH + H+ (R03191, EC 1.3.1.98). Catalysed by UDP-N-acetylmuramate dehydrogenase: murB (Spaf_1281). Alternatively: UDP-N-acetylmuramate + NADP+ <=> UDP-N-acetyl-3-(1-carboxyvinyl)-D-glucosamine + NADPH + H+ (R03192, EC 1.3.1.98). Catalysed by UDP-N-acetylmuramate dehydrogenase: murB.

[Reaction sequence 2]
Step 1: D-Glucose 1-phosphate => dTDP-glucose. dTTP + D-Glucose 1-phosphate <=> Diphosphate + dTDP-glucose (R02328, EC 2.7.7.24). Catalysed by glucose-1-phosphate thymidylyltransferase: cps19fN (Spaf_1352).
Step 2: dTDP-glucose => dTDP-4-oxo-6-deoxy-D-glucose. dTDP-glucose <=> dTDP-4-oxo-6-deoxy-D-glucose + H2O (R06513, EC 4.2.1.46). Catalysed by dTDP-glucose 4,6-dehydratase: cps19fL (Spaf_1350).
Step 3: dTDP-4-oxo-6-deoxy-D-glucose <=> dTDP-4-dehydro-beta-L-rhamnose (R06514, EC 5.1.3.13). Catalysed by dTDP-4-dehydrorhamnose 3,5-epimerase: cps19fO (Spaf_1351).
Step 4: dTDP-4-dehydro-beta-L-rhamnose => dTDP-L-rhamnose. dTDP-L-rhamnose + NADP+ <=> dTDP-4-dehydro-beta-L-rhamnose + NADPH + H+ (R02777, EC 1.1.1.133). Catalysed by dTDP-4-dehydrorhamnose reductase: cps19fM (Spaf_0821).

[Reaction sequence 3]
Step 1: alpha-D-Glucose => alpha-D-Glucose 6-phosphate. ATP + alpha-D-Glucose <=> ADP + alpha-D-Glucose 6-phosphate (R01786, EC 2.7.1.2). Catalysed by glucokinase: Spaf_1149.
Step 2: alpha-D-Glucose 6-phosphate => D-Glucose 1-phosphate. D-Glucose 1-phosphate <=> alpha-D-Glucose 6-phosphate (R00959, EC 5.4.2.2). Catalysed by phosphoglucomutase: manB (Spaf_0997).
Step 3: D-Glucose 1-phosphate => UDP-glucose. UTP + D-Glucose 1-phosphate <=> Diphosphate + UDP-glucose (R00289, EC 2.7.7.9). Catalysed by UTP--glucose-1-phosphate uridylyltransferase: galU (Spaf_1954).

[Reaction sequence 4]
Step 1: alpha-D-Galactose => alpha-D-Galactose 1-phosphate. ATP + alpha-D-Galactose <=> ADP + alpha-D-Galactose 1-phosphate (R01092, EC 2.7.1.6). Catalysed by galactokinase: galK (Spaf_1315).
Step 2: alpha-D-Galactose 1-phosphate => UDP-alpha-D-galactose. UDP-glucose + alpha-D-Galactose 1-phosphate <=> D-Glucose 1-phosphate + UDP-alpha-D-galactose (R00955, EC 2.7.7.12). Catalysed by UDPglucose--hexose-1-phosphate uridylyltransferase: galT (Spaf_1313).

[Further reactions]
D-Fructose 6-phosphate <=> D-Mannose 6-phosphate. D-Mannose 6-phosphate <=> D-Fructose 6-phosphate (R00772, EC 5.3.1.8). Catalysed by mannose-6-phosphate isomerase: manA (Spaf_1675).
UDP-N-acetyl-alpha-D-glucosamine <=> UDP-N-acetyl-D-mannosamine (R00420, EC 5.1.3.14). Catalysed by UDP-N-acetylglucosamine 2-epimerase (non-hydrolysing): Spaf_0279, cpsFK (Spaf_2005).
UDP-glucose <=> UDP-alpha-D-galactose (R00291, EC 5.1.3.2). Catalysed by UDP-glucose 4-epimerase: galE (Spaf_1312).
D-Glucose 1-phosphate => ADP-glucose. ATP + D-Glucose 1-phosphate <=> Diphosphate + ADP-glucose (R00948, EC 2.7.7.27). Catalysed by glucose-1-phosphate adenylyltransferase: glgC (Spaf_0736), glgC2 (Spaf_0737).
alpha-D-Glucose 6-phosphate <=> D-Fructose 6-phosphate (R13199, EC 5.3.1.9). Catalysed by glucose-6-phosphate isomerase: Spaf_1967.
D-Fructose => D-Fructose 6-phosphate. ATP + D-Fructose <=> ADP + D-Fructose 6-phosphate (R00760, EC 2.7.1.4). Catalysed by fructokinase: scrK (Spaf_1681).

The pathway described above: Biosynthesis of nucleotide sugars - Streptococcus parasanguinis FW213
KEGG pathway scf01250
Class: Pathway map

[Modules complete in this genome]
UDP-Glc biosynthesis, Glc => UDP-Glc (M00549)
UDP-Gal biosynthesis, Gal => UDP-Gal (M00554)
dTDP-L-Rha biosynthesis, Glc-1P => dTDP-L-Rha (M00793)
UDP-GlcNAc biosynthesis, prokaryotes, Fru-6P => UDP-GlcNAc (M00909)
UDP-MurNAc biosynthesis, Fru-6P => UDP-MurNAc (M00995)
